A KEGG organism pathway
Organism: Campylobacter jejuni subsp. jejuni R14 (Prokaryotes > Bacteria > Campylobacterota > Campylobacter)
Derived from the reference map by orthology, which does not show that the pathway is active here.

[Reaction sequence 1]
(1) 3-Phospho-D-glycerate => 3-Phosphonooxypyruvate. 3-Phospho-D-glycerate + NAD+ <=> 3-Phosphonooxypyruvate + NADH + H+ (R01513, EC 1.1.1.95). Catalysed by D-3-phosphoglycerate dehydrogenase / 2-oxoglutarate reductase: H730_05335.
(2) 3-Phosphonooxypyruvate => O-Phospho-L-serine. O-Phospho-L-serine + 2-Oxoglutarate <=> 3-Phosphonooxypyruvate + L-Glutamate (R04173, EC 2.6.1.52). Catalysed by phosphoserine aminotransferase: H730_02180.
(3) O-Phospho-L-serine => L-Serine. O-Phospho-L-serine + H2O <=> L-Serine + Orthophosphate (R00582, EC 3.1.3.3). Catalysed by phosphoserine phosphatase: H730_01700.

[Reaction sequence 2 (genes listed for only part of it)]
(1) Formaldehyde => Glycerone. Reaction R01440. No gene is listed for this step.
(2) Glycerone => Glycerone phosphate. Reaction R01011. No gene is listed for this step.
(3) Glycerone phosphate <=> D-Fructose 1,6-bisphosphate. D-Fructose 1,6-bisphosphate <=> Glycerone phosphate + D-Glyceraldehyde 3-phosphate (R01068, EC 4.1.2.13). Catalysed by fructose-bisphosphate aldolase, class II: H730_03860.
(4) D-Fructose 1,6-bisphosphate => D-Fructose 6-phosphate. D-Fructose 1,6-bisphosphate + H2O <=> D-Fructose 6-phosphate + Orthophosphate (R00762, EC 3.1.3.11). Catalysed by fructose-1,6-bisphosphatase I: H730_05080.

[Further reactions]
Glycine => L-Serine. 5,10-Methylenetetrahydrofolate + Glycine + H2O <=> Tetrahydrofolate + L-Serine (R00945, EC 2.1.2.1). Catalysed by glycine hydroxymethyltransferase: H730_02575.
2-Phospho-D-glycerate <=> Phosphoenolpyruvate. 2-Phospho-D-glycerate <=> Phosphoenolpyruvate + H2O (R00658, EC 4.2.1.11). Catalysed by enolase 1/2/3: eno (H730_09680).
Oxaloacetate => (S)-Malate. (S)-Malate + NAD+ <=> Oxaloacetate + NADH + H+ (R00342, EC 1.1.1.37). Catalysed by malate dehydrogenase: H730_03535.
Acetate <=> Acetyl phosphate. ATP + Acetate <=> ADP + Acetyl phosphate (R00315, EC 2.7.2.1). Catalysed by acetate kinase: H730_04355.
Acetyl phosphate <=> Acetyl-CoA. Acetyl-CoA + Orthophosphate <=> CoA + Acetyl phosphate (R00230, EC 2.3.1.8). Catalysed by phosphate acetyltransferase: H730_04350.
Acetate <=> Acetyl-CoA. ATP + Acetate + CoA <=> AMP + Diphosphate + Acetyl-CoA (R00235, EC 6.2.1.1). Catalysed by acetyl-CoA synthetase: H730_08975.
(2R)-3-Sulfolactate => 3-Sulfopyruvate. (2R)-3-Sulfolactate + NAD+ <=> 3-Sulfopyruvate + NADH + H+ (R07136, EC 1.1.1.37). Catalysed by malate dehydrogenase: H730_03535.
L-Serine => 5,10-Methylenetetrahydromethanopterin. L-Serine + 5,6,7,8-Tetrahydromethanopterin <=> 5,10-Methylenetetrahydromethanopterin + Glycine + H2O (R09099, EC 2.1.2.1). Catalysed by glycine hydroxymethyltransferase: H730_02575.
2-Phospho-D-glycerate <=> 3-Phospho-D-glycerate (R01518, EC 5.4.2.12). Catalysed by 2,3-bisphosphoglycerate-independent phosphoglycerate mutase: H730_02745.
Formate => CO2. Formate + NAD+ <=> H+ + CO2 + NADH (R00519, EC 1.17.1.9). Catalysed by formate dehydrogenase major subunit: H730_08845, H730_08850; formate dehydrogenase iron-sulfur subunit: H730_08840; formate dehydrogenase subunit gamma: H730_08835.

Name of this pathway: Methane metabolism - Campylobacter jejuni subsp. jejuni R14
KEGG pathway cjer00680
Class: Metabolism > Energy metabolism

[Modules complete in this genome]
Serine biosynthesis, glycerate-3P => serine (M00020)
